NT5072 (franciscozorrilla/melanie_screen_GEMs): Carbohydrates and related molecules
Organism: an organism or community that the file does not name
10 reactions and 5 genes.
The model file names no subsystems; reactions are grouped by the subsystem or pathway that their identifiers have in BiGG, VMH, KEGG or MetaCyc, so a group may be only a fragment of its pathway.

1. Arabinose reductase, EC 1.1.1.2, 1.1.1.21
   L-Arabinose + H+ + Nicotinamide adenine dinucleotide phosphate - reduced ⇌ Nicotinamide adenine dinucleotide phosphate + L Arabinitol  (cytosol)
   Genes: NZ_JVGP01000036_1_41

2. Beta glucosidase  cellobiose, EC 3.2.1.21, 3.2.1.74
   H2O + Cellobiose → 2 D-Glucose  (extracellular space)
   Genes: NZ_JVGP01000008_1_41

3. Beta glucosidase  methyl alpha D glucoside, EC 3.2.1.21
   H2O + Alpha Methyl D glucoside → D-Glucose + Methanol  (extracellular space)
   Genes: NZ_JVGP01000008_1_41

4. Beta glucosidase, EC 3.2.1.21
   H2O + Beta Methylglucoside → D-Glucose + Methanol  (extracellular space)
   Genes: NZ_JVGP01000008_1_41

5. FORAMD, EC 3.5.1.49
   H2O + Formamide → Formate + Ammonium  (cytosol)

6. Glyoxalate carboligase, EC 4.1.1.47
   2 Glyoxylate + H+ → CO2 + 2 Hydroxy 3 oxopropanoate  (cytosol)
   Genes: NZ_JVGP01000008_1_39

7. 2 hydroxy 3 oxopropionate reductase  NAD, EC 1.1.1, 1.1.1.60
   (R)-Glycerate + Nicotinamide adenine dinucleotide ⇌ H+ + Nicotinamide adenine dinucleotide - reduced + 2 Hydroxy 3 oxopropanoate  (cytosol)

8. Inositol catabolic reactions  lumped
   ATP + 2-Inosose → ADP + Dihydroxyacetone phosphate + 2 H+ + Malonate semialdehyde  (cytosol)
   Genes: NZ_JVGP01000007_1_2

9. Maltodextrin glucosidase  dextrin
   2 H2O + Dextrin → 2 D-Glucose  (cytosol)
   Genes: NZ_JVGP01000014_1_23

10. Salicin 6 phosphate glucohydrolase, EC 3.2.1.86
   H2O + Salicin 6-phosphate → D-Glucose 6-phosphate + 2 Hydroxymethyl phenol  (cytosol)

Genes: NZ_JVGP01000036_1_41, NZ_JVGP01000008_1_41, NZ_JVGP01000008_1_39, NZ_JVGP01000007_1_2, NZ_JVGP01000014_1_23